Glutathione metabolism in Lactobacillus hamsteri DSM 5661 = JCM 6256
Subsystem of Lactobacillus hamsteri DSM 5661 = JCM 6256 (Tjmoutinho/Lactobacillus), a genome-scale metabolic model of Lactobacillus hamsteri DSM 5661 = JCM 6256. It holds 3 reactions and 3 genes.
The model file names no subsystems; reactions are grouped by the subsystem or pathway that their identifiers have in BiGG, VMH, KEGG or MetaCyc, so a group may be only a fragment of its pathway.

- H2O + Cys-Gly <-> Glycine + L-Cysteine in the cytosol. L-cysteinylglycine dipeptidase (EC 3.4.11.1, 3.4.11.2, 3.4.11.23), encoded by 1423754_._3_._peg_._1407 or 1423754_._3_._peg_._1125.
- L-Glutamate + Cys-Gly -> H2O + GSH in the cytosol. glutathione gamma-glutamylaminopeptidase (EC 2.3.2.2, 3.4.19.13), no gene assigned.
- 2 GSH + H2S2O3 <-> H+ + Sulfite + Oxidized glutathione + H2S in the cytosol. Thiosulfate:thiol sulfurtransferase (EC 2.8.1.3), encoded by 1423754_._3_._peg_._137.

Genes: 1423754_._3_._peg_._1407, 1423754_._3_._peg_._1125, 1423754_._3_._peg_._137